One subsystem of Path2Models BMID000000141379, a genome-scale metabolic model of Vibrio vulnificus (strain CMCP6): 2 reactions and 7 genes.
The model assigns no subsystems; reactions are grouped by the KEGG pathway of their KEGG reaction, so a group may be only a fragment of its pathway. Arrows are two-way because the pipeline did not curate directions.

1. D-alanine:D-alanine ligase (ADP-forming), EC 6.3.2.4
   H(+) + D-alanyl-D-alanine + ADP + phosphate <-> 2 D-alanine zwitterion + ATP  (intracellular)
   Genes: VV2_0280 or MetaCyc_GIYM_378_MONOMER or MetaCyc_GIYM_3152_MONOMER
   KEGG R01150

2. alanine racemase, EC 5.1.1.1
   D-alanine zwitterion <-> L-alanine zwitterion  (intracellular)
   Genes: VV1_1393 or VV2_0478 or MetaCyc_GIYM_3332_MONOMER or MetaCyc_GIYM_1249_MONOMER
   KEGG R00401

Genes: VV2_0280, MetaCyc_GIYM_378_MONOMER, MetaCyc_GIYM_3152_MONOMER, VV1_1393, VV2_0478, MetaCyc_GIYM_3332_MONOMER, MetaCyc_GIYM_1249_MONOMER

Subsystem: D-Alanine metabolism